ER (cumbof/muODE): GDP-mannose biosynthesis
Organism: an organism or community that the file does not name
5 reactions and 2 genes.

1. D-glucose-6-phosphate aldose-ketose-isomerase, EC 5.3.1.9
   D-glucose-6-phosphate <-> D-fructose-6-phosphate  (cytosol)
   Genes: CP001107_1_200

2. beta-D-Glucose 6-phosphate ketol-isomerase, EC 5.3.1.9
   beta-D-Glucose 6-phosphate <-> D-fructose-6-phosphate  (cytosol)
   Genes: CP001107_1_200

3. D-Mannose 6-phosphate 1,6-phosphomutase, EC 5.4.2.8
   D-mannose-6-phosphate <-> D-Mannose1-phosphate  (cytosol)
   Genes: CP001107_1_2314

4. alpha-D-Glucose 6-phosphate ketol-isomerase, EC 5.3.1.9
   D-glucose-6-phosphate <-> beta-D-Glucose 6-phosphate  (cytosol)
   Genes: CP001107_1_200

5. alpha-D-Glucose 6-phosphate ketol-isomerase, EC 5.3.1.9
   6-O-phosphonato-alpha-D-glucopyranose <-> 6-O-phosphonato-beta-D-fructofuranose  (cytosol)
   Genes: CP001107_1_200

Genes: CP001107_1_200, CP001107_1_2314